One subsystem of Path2Models BMID000000140804, a genome-scale metabolic model of Jonesia denitrificans (strain ATCC 14870 / DSM 20603 / CIP 55134): 4 reactions and 3 genes.
The model assigns no subsystems; reactions are grouped by the KEGG pathway of their KEGG reaction, so a group may be only a fragment of its pathway. Arrows are two-way because the pipeline did not curate directions.

- H(+) + NADH(2-) + acetyl-CoA(4-) <=> CoA + acetaldehyde + NAD(+) in the intracellular. acetaldehyde:NAD+ oxidoreductase (CoA-acetylating) (EC 1.2.1.10), encoded by Jden_1798 or MetaCyc_GH77_2025_MONOMER.
- H(+) + NADH(2-) + dioxygen + p-cumate <=> cis-5,6-dihydroxy-4-isopropylcyclohexa-1,3-dienecarboxylate + NAD(+) in the intracellular. R05247 (EC 1.13.11.-, 1.14.12.-), encoded by Jden_1142.
- 2-Hydroxy-cis-hex-2,4-dienoate + H2O <=> 4-hydroxy-2-oxohexanoate in the intracellular. R05297 (EC 4.2.1.132, 4.2.1.80), no gene assigned.
- pyruvate + propanal <=> 4-hydroxy-2-oxohexanoate in the intracellular. R05298 (EC 4.1.3.-, 4.1.3.39), no gene assigned.

Subsystem: Xylene degradation